Inositol phosphate metabolism - Streptomyces hygroscopicus subsp. jinggangensis 5008
KEGG pathway shy00562
Organism: Streptomyces hygroscopicus subsp. jinggangensis 5008 (Prokaryotes > Bacteria > Actinomycetota > Streptomyces)
The steps and any description are KEGG's general ones. This genome's genes are matched to them by orthology.
Class: Metabolism > Carbohydrate metabolism

[Reactions]
  1D-myo-Inositol 3-phosphate => myo-Inositol. 1D-myo-Inositol 3-phosphate + H2O <=> myo-Inositol + Orthophosphate (R01187, EC 3.1.3.25). Catalysed by myo-inositol-1(or 4)-monophosphatase: SHJG_6958.
  1-Phosphatidyl-D-myo-inositol => Inositol 1-phosphate. 1-Phosphatidyl-D-myo-inositol + H2O <=> Inositol 1-phosphate + 1,2-Diacyl-sn-glycerol (R03332, EC 3.1.4.3). Catalysed by phospholipase C: SHJG_7596, SHJG_2721.
  Inositol 1-phosphate => myo-Inositol. Inositol 1-phosphate + H2O <=> myo-Inositol + Orthophosphate (R01185, EC 3.1.3.25). Catalysed by myo-inositol-1(or 4)-monophosphatase: SHJG_6958.
  myo-Inositol <=> 2,4,6/3,5-Pentahydroxycyclohexanone. myo-Inositol + NAD+ <=> 2,4,6/3,5-Pentahydroxycyclohexanone + NADH + H+ (R01183, EC 1.1.1.18). Catalysed by myo-inositol 2-dehydrogenase / D-chiro-inositol 1-dehydrogenase: SHJG_7305, SHJG_2203, SHJG_7723.
  2,4,6/3,5-Pentahydroxycyclohexanone <=> 3D-3,5/4-Trihydroxycyclohexane-1,2-dione. 2,4,6/3,5-Pentahydroxycyclohexanone <=> 3D-3,5/4-Trihydroxycyclohexane-1,2-dione + H2O (R02782, EC 4.2.1.44). Catalysed by inosose dehydratase: SHJG_7721.
  3D-3,5/4-Trihydroxycyclohexane-1,2-dione => 5-Deoxy-D-glucuronate. 3D-3,5/4-Trihydroxycyclohexane-1,2-dione + H2O <=> 5-Deoxy-D-glucuronate (R08603, EC 3.7.1.22). Catalysed by 3D-(3,5/4)-trihydroxycyclohexane-1,2-dione acylhydrolase (decyclizing): SHJG_4229.
  5-Deoxy-D-glucuronate <=> 2-Deoxy-5-keto-D-gluconic acid (R08503, EC 5.3.1.30). Catalysed by 5-deoxy-glucuronate isomerase: SHJG_4230.
  2-Deoxy-5-keto-D-gluconic acid => 2-Deoxy-5-keto-D-gluconic acid 6-phosphate. 2-Deoxy-5-keto-D-gluconic acid + ATP <=> 2-Deoxy-5-keto-D-gluconic acid 6-phosphate + ADP (R05661, EC 2.7.1.92). Catalysed by 5-dehydro-2-deoxygluconokinase: SHJG_4232.
  3-Oxopropanoate => Acetyl-CoA. 3-Oxopropanoate + CoA + NAD+ <=> Acetyl-CoA + CO2 + NADH + H+ (R00705, EC 1.2.1.18, 1.2.1.27). Catalysed by malonate-semialdehyde dehydrogenase (acetylating) / methylmalonate-semialdehyde dehydrogenase: SHJG_4228.
  3-Oxopropanoate => Acetyl-CoA. 3-Oxopropanoate + CoA + NADP+ <=> Acetyl-CoA + CO2 + NADPH + H+ (R00706, EC 1.2.1.18). Catalysed by malonate-semialdehyde dehydrogenase (acetylating) / methylmalonate-semialdehyde dehydrogenase: SHJG_4228.
  Glycerone phosphate => D-Glyceraldehyde 3-phosphate. D-Glyceraldehyde 3-phosphate <=> Glycerone phosphate (R01015, EC 5.3.1.1). Catalysed by triosephosphate isomerase (TIM): SHJG_3401.
  myo-Inositol 4-phosphate => myo-Inositol. myo-Inositol 4-phosphate + H2O <=> myo-Inositol + Orthophosphate (R01186, EC 3.1.3.25). Catalysed by myo-inositol-1(or 4)-monophosphatase: SHJG_6958.
  D-Glucose 6-phosphate <=> 1D-myo-Inositol 3-phosphate (R07324, EC 5.5.1.4). Catalysed by myo-inositol-1-phosphate synthase: SHJG_5173, SHJG_0725.
  1D-chiro-Inositol <=> 1-Keto-D-chiro-inositol. 1D-chiro-Inositol + NAD+ <=> 1-Keto-D-chiro-inositol + NADH + H+ (R09951, EC 1.1.1.369). Catalysed by myo-inositol 2-dehydrogenase / D-chiro-inositol 1-dehydrogenase: SHJG_7305, SHJG_2203, SHJG_7723.

[Other genes on the map]
  SHJG_3726: secreted acid phosphatase [K21302; EC 3.1.3.64]
